AGORA2 Escherichia coli NA114: Geraniol degradation
Organism: Escherichia coli NA114
4 reactions and 11 genes.

1. geranyl-diphosphate diphosphate-lyase [(3R)-linalool-forming]
   Geranyl diphosphate + H2O <=> (3R)-Linalool + Diphosphate  (cytosol)
   Genes: ECNA114_RS08755 or WP_001295939.1

2. geranial:NAD+ oxidoreductase
   H2O + NAD+ + trans-Citral <=> Geranic acid + 2 H+ + NADH  (cytosol)
   Genes: WP_001289165.1 or WP_000799949.1 or ECNA114_RS14750

3. 3-hydroxy-5-methylhex-4-enoyl-CoA:NAD+ oxidoreductase
   3-Hydroxy-5-methylhex-4-enoyl-CoA + NAD+ <=> 5-Methyl-3-oxo-4-hexenoyl-CoA + H+ + NADH  (cytosol)
   Genes: ECNA114_RS22530 or ECNA114_RS14150

4. 3-hydroxy-3-(4-methylpent-3-en-1-yl)glutaryl-CoA acetate-lyase
   3-Hydroxy-3-(4-methylpent-3-en-1-yl)glutaryl-CoA <=> 7-Methyl-3-oxo-6-octenoyl-CoA + Acetate  (cytosol)
   Genes: WP_001149834.1 or ECNA114_RS26035 or WP_000224714.1 or ECNA114_RS20230